One subsystem of Path2Models BMID000000142174, a genome-scale metabolic model of Lactobacillus amylovorus (strain GRL 1118): 2 reactions and 1 gene.
The model assigns no subsystems; reactions are grouped by the KEGG pathway of their KEGG reaction, so a group may be only a fragment of its pathway. Arrows are two-way because the pipeline did not curate directions.

1. trans-3-Chloro-2-propene-1-ol:NAD+ oxidoreductase, EC 1.1.1.1
   H(+) + NADH(2-) + trans-3-Chloroallyl aldehyde <=> 3-chloroprop-2-en-1-ol + NAD(+)  (intracellular)
   Genes: adhE [LAB52_02255]

2. cis-3-chloro-2-propene-1-ol:NAD+ oxidoreductase, EC 1.1.1.1
   H(+) + NADH(2-) + cis-3-Chloroallyl aldehyde <=> cis-3-chloroprop-2-en-1-ol + NAD(+)  (intracellular)
   Genes: adhE [LAB52_02255]

Subsystem: Chloroalkane and chloroalkene degradation